A KEGG organism pathway
Organism: Mycoplasma sp. (ex Biomphalaria glabrata) (Prokaryotes > Bacteria > Mycoplasmatota > Mycoplasma)
Derived from the reference map by orthology, which does not show that the pathway is active here.

[Reaction sequence 1 (genes listed for only part of it)]
1) IMP => Xanthosine 5'-phosphate. IMP + NAD+ + H2O <=> Xanthosine 5'-phosphate + NADH + H+ (R01130, EC 1.1.1.205). Catalysed by IMP dehydrogenase: ASO20_01510.
2) Xanthosine 5'-phosphate => GMP. ATP + Xanthosine 5'-phosphate + Ammonia <=> AMP + Diphosphate + GMP (R01230, EC 6.3.5.2). Catalysed by GMP synthase (glutamine-hydrolysing): guaA (ASO20_01515). Alternatively: ATP + Xanthosine 5'-phosphate + L-Glutamine + H2O <=> AMP + Diphosphate + GMP + L-Glutamate (R01231, EC 6.3.5.2). Catalysed by GMP synthase (glutamine-hydrolysing): guaA.
3) GMP <=> GDP. ATP + GMP <=> ADP + GDP (R00332, EC 2.7.4.8). Catalysed by guanylate kinase: ASO20_00735.
4) GDP <=> GTP. Reaction R00330. No gene is listed for this step.

[Reaction sequence 2 (genes listed for only part of it)]
1) IMP => N6-(1,2-Dicarboxyethyl)-AMP. GTP + IMP + L-Aspartate <=> GDP + Orthophosphate + N6-(1,2-Dicarboxyethyl)-AMP (R01135, EC 6.3.4.4). Catalysed by adenylosuccinate synthase: ASO20_01140.
2) N6-(1,2-Dicarboxyethyl)-AMP => AMP. N6-(1,2-Dicarboxyethyl)-AMP <=> Fumarate + AMP (R01083, EC 4.3.2.2). Catalysed by adenylosuccinate lyase: ASO20_01135.
3) AMP <=> ADP. ATP + AMP <=> 2 ADP (R00127, EC 2.7.4.3). Catalysed by adenylate kinase: ASO20_01935.
4) ADP <=> ATP. Reaction R00331. No gene is listed for this step.

[Reaction sequence 3 (genes listed for only part of it)]
1) UMP <=> UDP. ATP + UMP <=> ADP + UDP (R00158, EC 2.7.4.22). Catalysed by uridylate kinase: ASO20_02680.
2) UDP <=> UTP. Reaction R00156. No gene is listed for this step.
3) UTP => CTP. ATP + UTP + Ammonia <=> ADP + Orthophosphate + CTP (R00571, EC 6.3.4.2). Catalysed by CTP synthase: ASO20_01415. Alternatively: ATP + UTP + L-Glutamine + H2O <=> ADP + Orthophosphate + CTP + L-Glutamate (R00573, EC 6.3.4.2). Catalysed by CTP synthase: ASO20_01415.
4) CTP <=> CDP. Reaction R00570. No gene is listed for this step.

[Further reactions]
  ADP => dADP. dADP + Thioredoxin disulfide + H2O <=> Thioredoxin + ADP (R02017, EC 1.17.4.1). Catalysed by ribonucleoside-diphosphate reductase alpha chain: ASO20_01660.
  GDP => dGDP. dGDP + Thioredoxin disulfide + H2O <=> GDP + Thioredoxin (R02019, EC 1.17.4.1). Catalysed by ribonucleoside-diphosphate reductase alpha chain: ASO20_01660.
  CDP => dCDP. dCDP + Thioredoxin disulfide + H2O <=> Thioredoxin + CDP (R02024, EC 1.17.4.1). Catalysed by ribonucleoside-diphosphate reductase alpha chain: ASO20_01660.
  UDP <=> dUDP. dUDP + Thioredoxin disulfide + H2O <=> Thioredoxin + UDP (R02018, EC 1.17.4.1). Catalysed by ribonucleoside-diphosphate reductase alpha chain: ASO20_01660.
  dUMP => dTMP. dUMP + 5,10-Methylenetetrahydrofolate <=> Dihydrofolate + dTMP (R02101, EC 2.1.1.45). Catalysed by thymidylate synthase: ASO20_02485.
  dTMP => dTDP. ATP + dTMP <=> ADP + dTDP (R02094, EC 2.7.4.9). Catalysed by dTMP kinase: ASO20_01535.
  Inosine <=> Hypoxanthine. Inosine + Orthophosphate <=> Hypoxanthine + alpha-D-Ribose 1-phosphate (R01863, EC 2.4.2.1). Catalysed by purine-nucleoside phosphorylase: ASO20_01245.
  Guanosine <=> Guanine. Guanosine + Orthophosphate <=> Guanine + alpha-D-Ribose 1-phosphate (R02147, EC 2.4.2.1). Catalysed by purine-nucleoside phosphorylase: ASO20_01245.
  Adenine <=> AMP. AMP + Diphosphate <=> Adenine + 5-Phospho-alpha-D-ribose 1-diphosphate (R00190, EC 2.4.2.7). Catalysed by adenine phosphoribosyltransferase: ASO20_00370.
  Hypoxanthine => IMP. IMP + Diphosphate <=> Hypoxanthine + 5-Phospho-alpha-D-ribose 1-diphosphate (R01132, EC 2.4.2.8). Catalysed by hypoxanthine phosphoribosyltransferase: ASO20_01620.
  Deoxyguanosine <=> Guanine. Deoxyguanosine + Orthophosphate <=> Guanine + 2-Deoxy-D-ribose 1-phosphate (R01969, EC 2.4.2.1). Catalysed by purine-nucleoside phosphorylase: ASO20_01245.
  Guanine => GMP. GMP + Diphosphate <=> Guanine + 5-Phospho-alpha-D-ribose 1-diphosphate (R01229, EC 2.4.2.8). Catalysed by hypoxanthine phosphoribosyltransferase: ASO20_01620.
  dGMP <=> dGDP. ATP + dGMP <=> ADP + dGDP (R02090, EC 2.7.4.8). Catalysed by guanylate kinase: ASO20_00735.
  dCMP => dUMP. dCMP + H2O <=> dUMP + Ammonia (R01663, EC 3.5.4.12). Catalysed by dCMP deaminase: ASO20_02470.
  dUMP => dUDP. ATP + dUMP <=> ADP + dUDP (R02098, EC 2.7.4.9). Catalysed by dTMP kinase: ASO20_01535.
  Adenosine <=> Adenine. Adenosine + Orthophosphate <=> Adenine + alpha-D-Ribose 1-phosphate (R01561, EC 2.4.2.1). Catalysed by purine-nucleoside phosphorylase: ASO20_01245.
  Xanthine => Xanthosine 5'-phosphate. Xanthosine 5'-phosphate + Diphosphate <=> Xanthine + 5-Phospho-alpha-D-ribose 1-diphosphate (R02142, EC 2.4.2.8). Catalysed by hypoxanthine phosphoribosyltransferase: ASO20_01620.
  Xanthosine <=> Xanthine. Xanthosine + Orthophosphate <=> Xanthine + alpha-D-Ribose 1-phosphate (R02297, EC 2.4.2.1). Catalysed by purine-nucleoside phosphorylase: ASO20_01245.
  Deoxyinosine <=> Hypoxanthine. Deoxyinosine + Orthophosphate <=> Hypoxanthine + 2-Deoxy-D-ribose 1-phosphate (R02748, EC 2.4.2.1). Catalysed by purine-nucleoside phosphorylase: ASO20_01245.
  dAMP <=> dADP. ATP + dAMP <=> ADP + dADP (R01547, EC 2.7.4.3). Catalysed by adenylate kinase: ASO20_01935.
  Deoxyadenosine <=> Adenine. Deoxyadenosine + Orthophosphate <=> Adenine + 2-Deoxy-D-ribose 1-phosphate (R02557, EC 2.4.2.1). Catalysed by purine-nucleoside phosphorylase: ASO20_01245.

The pathway described above: Nucleotide metabolism - Mycoplasma sp. (ex Biomphalaria glabrata)
KEGG pathway myg01232
Class: Pathway map
